One subsystem of new_model_v2 (LewisLabUCSD/celegans_reconciliation), a genome-scale metabolic model of an organism or community that the file does not name: 8 reactions and 6 genes.

1. RXN909_326_m, EC 1.3.1.38
   NADP+ + trans-Dec-2-enoyl-CoA -> H+ + NADPH + decanoyl-CoA  (mitochondrion)
   Genes: (Y48A6B.9) or (W09H1.5)
   Note: proteins: Y48A6B.9, W09H1.5

2. RXN909_328_m, EC 1.3.1.38
   NADP+ + trans-Tetradec-2-enoyl-CoA -> H+ + NADPH + Tetradecanoyl-CoA (n-C14:0CoA)  (mitochondrion)
   Genes: (Y48A6B.9) or (W09H1.5)
   Note: proteins: Y48A6B.9, W09H1.5

3. RXN909_324_m, EC 1.3.1.38
   NADP+ + trans-Hex-2-enoyl-CoA -> H+ + NADPH + Hexanoyl-CoA (n-C6:0CoA)  (mitochondrion)
   Genes: (Y48A6B.9) or (W09H1.5)
   Note: proteins: Y48A6B.9, W09H1.5

4. RXN909_329_m, EC 1.3.1.38
   NADP+ + trans-Hexadec-2-enoyl-CoA -> H+ + NADPH + Palmitoyl-CoA (n-C16:0CoA)  (mitochondrion)
   Genes: (Y48A6B.9) or (W09H1.5)
   Note: proteins: Y48A6B.9, W09H1.5

5. palmitoyl[protein] hydrolase, EC 3.1.2.22
   H2O + Palmitoyl-CoA (n-C16:0CoA) -> CoA + Hexadecanoate (n-C16:0)  (nucleus)
   Genes: (F44C4.5) or (T05E7.1) or (K05B2.4) or (W03D8.8)
   Note: proteins: F44C4.5, T05E7.1, K05B2.4, W03D8.8

6. palmitoyl[protein] hydrolase, EC 3.1.2.22
   H2O + Palmitoyl-CoA (n-C16:0CoA) -> CoA + Hexadecanoate (n-C16:0)  (cytosol)
   Genes: (F44C4.5) or (T05E7.1) or (K05B2.4) or (W03D8.8)
   Note: proteins: F44C4.5, T05E7.1, K05B2.4, W03D8.8

7. RXN909_327_m, EC 1.3.1.38
   NADP+ + trans-Dodec-2-enoyl-CoA -> H+ + NADPH + Dodecanoyl-CoA (n-C12:0CoA)  (mitochondrion)
   Genes: (Y48A6B.9) or (W09H1.5)
   Note: proteins: Y48A6B.9, W09H1.5

8. RXN909_325_m, EC 1.3.1.38
   NADP+ + trans-Oct-2-enoyl-CoA -> H+ + NADPH + Octanoyl-CoA (n-C8:0CoA)  (mitochondrion)
   Genes: (Y48A6B.9) or (W09H1.5)
   Note: proteins: Y48A6B.9, W09H1.5

Genes: Y48A6B.9, W09H1.5, F44C4.5, T05E7.1, K05B2.4, W03D8.8

Subsystem: Fatty acid Elongation